Folate biosynthesis in an organism or community that the file does not name
Subsystem of S37_minglc_871_04-11-2021 (andreas-wagner-uzh/community-assembly-2022), a genome-scale metabolic model of an organism or community that the file does not name. It holds 9 reactions.
The model file names no subsystems; reactions are grouped by the subsystem or pathway that their identifiers have in BiGG, VMH, KEGG or MetaCyc, so a group may be only a fragment of its pathway.

1. 6-Lactoyl-5,6,7,8-tetrahydropterin:NADP+ 2'-oxidoreductase (R04285)
   NADPH + H+ + 6-Pyruvoyltetrahydropterin → NADP + 6-Lactoyl-5,6,7,8-tetrahydropterin  (cytosol)

2. NADPH:6,7-dihydropteridine oxidoreductase (R01794)
   NADPH + H+ + Dihydrobiopterin ⇌ NADP + Tetrahydrobiopterin  (cytosol)

3. GTP 7,8-8,9-dihydrolase (R00428)
   H2O + GTP → Formamidopyrimidine nucleoside triphosphate  (cytosol)

4. Formamidopyrimidine nucleoside triphosphate 7,8-8,9-dihydrolase (R05046)
   H2O + Formamidopyrimidine nucleoside triphosphate → for + 2,5-Diaminopyrimidine nucleoside triphosphate  (cytosol)

5. GTP 7,8-8,9-dihydrolase (R05048)
   2,5-Diaminopyrimidine nucleoside triphosphate → 2,5-Diamino-6-(5'-triphosphoryl-3',4'-trihydroxy-2'-oxopentyl)- amino-4-oxopyrimidine  (cytosol)

6. 2-Amino-4-hydroxy-6-(erythro-1,2,3-trihydroxypropyl) (R04639)
   2,5-Diamino-6-(5'-triphosphoryl-3',4'-trihydroxy-2'-oxopentyl)- amino-4-oxopyrimidine → H2O + ahdt  (cytosol)

7. 2-Amino-4-hydroxy-6-(erythro-1,2,3-trihydroxypropyl) (R04620)
   3 H2O + ahdt → 3 Phosphate + dhnpt  (cytosol)

8. 2-Amino-4-hydroxy-6-(D-erythro-1,2,3-trihydroxypropyl)-7,8- (R03504)
   dhnpt → gcald + 6-hydroxymethyl dihydropterin  (cytosol)

9. 2-Amino-4-hydroxy-6-hydroxymethyl-7,8-dihydropteridine:4- (R03066)
   4abz + 6-hydroxymethyl dihydropterin → H2O + dhpt  (cytosol)